Folate Metabolism in an organism or community that the file does not name
Subsystem of MegaModel for ASV00004;seqs=6473178;samples=1764 from 2 members (ModelSEED/MicrobiomeNotebooks), a genome-scale metabolic model of an organism or community that the file does not name. It holds 14 reactions and 11 genes.
The model file names no subsystems; reactions are grouped by the subsystem or pathway that their identifiers have in BiGG, VMH, KEGG or MetaCyc, so a group may be only a fragment of its pathway.

reaction | equation | compartment | EC | gene rule | PMID
AKP1: alkaline phosphatase (Dihydroneopterin) | 7,8-dihydroneopterin 3-triphosphate(4-) + 3 H2O → Dihydroneopterin + 2 H+ + 3 phosphate | cytosol | 3.1.3.1 | C0L91_RS06660 | -
DHFOR2: dihydrofolate reductase | 7,8-Dihydrofolate + NADP+ ⇌ Folate + NADPH | cytosol | 1.5.1.3 | C0L91_RS06620 or C0L91_RS02530 | -
FTHFCL: 5-Formethyltetrahydrofolate Cyclo-Ligase | 5-formyltetrahydrofolate(2-) + ATP → 5,10-Methenyltetrahydrofolate + ADP + phosphate | cytosol | 6.3.3.2 | C0L91_RS00725 | -
MTHFC: Methenyltetrahydrofolate Cyclohydrolase | H2O + 5,10-Methenyltetrahydrofolate ⇌ 10-Formyltetrahydrofolate + H+ | cytosol | 3.5.4.9 | C0L91_RS02785 or (C0L91_RS02015 and C0L91_RS02015) | -
FPGS7: Folylpolyglutamate Synthetase (10Fthf) | 10-Formyltetrahydrofolate + ATP + 4 L-glutamate → 10-formyltetrahydrofolate-[Glu](5) + ADP + 3 H2O + H+ + phosphate | cytosol | 6.3.2.17 | C0L91_RS05705 and C0L91_RS05705 | -
MTHFD: Methylenetetrahydrofolate Dehydrogenase (NADP) | 5,10-Methylenetetrahydrofolate + NADP+ ⇌ 5,10-Methenyltetrahydrofolate + NADPH | cytosol | 1.5.1.5 | C0L91_RS02015 and C0L91_RS02015 | -
FOMETR: aminomethyltransferase | 5-formyltetrahydrofolate(2-) + H+ ⇌ H2O + 5,10-Methenyltetrahydrofolate | cytosol | - | g.3735.peg.644 | -
METFR: methylenetetrahydrofolate reductase NADPH2 | 5-Methyltetrahydrofolate + NADP+ ⇌ 2 H+ + 5,10-Methylenetetrahydrofolate + NADPH | cytosol | 1.5.1.20 | - | -
DAPMDH: Meso-diaminopimelate D-dehydrogenase | meso-2,6-Diaminoheptanedioate + H2O + NADP+ ⇌ H+ + L-2-Amino-6-oxopimelate + NADPH + Ammonium | cytosol | 1.4.1.16 | 930942.3.902.peg | -
GLUFORT: Glutamate formiminotransferase (EC 2.1.2.5) @ Glutamate formyltransferase | 5-Formiminotetrahydrofolate + L-glutamate ⇌ N-Formimidoyl-L-glutamate + H+ + 5,6,7,8-Tetrahydrofolate | cytosol | 2.1.2.5 | g.3735.peg.1738 | -
FPGS_tm: TetrahydrofolateL-glutamate gamma-ligase (ADP-forming) | ATP + L-glutamate + 5,6,7,8-Tetrahydrofolate → Tetrahydrofolyl-[Glu](2) + ADP + H+ + phosphate | cytosol | 6.3.2.17 | C0L91_RS05705 and C0L91_RS05705 | -
FTHFL: Formate-Tetrahydrofolate Ligase | ATP + Formate + 5,6,7,8-Tetrahydrofolate → 10-Formyltetrahydrofolate + ADP + phosphate | cytosol | 6.3.2.17 | C0L91_RS02785 | -
FPGS: Folylpolyglutamate Synthetase | ATP + 4 L-glutamate + 5,6,7,8-Tetrahydrofolate → pentaglutamyl folate (THF) + ADP + 3 H2O + H+ + phosphate | cytosol | 6.3.2.17 | 930942.3.peg.676 | -
GLYCL: Glycine Cleavage System | Glycine + NAD+ + 5,6,7,8-Tetrahydrofolate → CO2 + 5,10-Methylenetetrahydrofolate + NADH + Ammonium | cytosol | 2.1.2.10 | g.3735.peg.644 | -